Cardiolipin Biosynthesis CL(18:1(9Z)/18:1(9Z)/18:1(9Z)/18:4(6Z,9Z,12Z,15Z)) (SMP0214636)

Organism: Homo sapiens
Category: Metabolite Pathway / Metabolic

Description:
Cardiolipin (CL) is an important component of the inner mitochondrial membrane where it constitutes about 20% of the total lipid composition. It is essential for the optimal function of numerous enzymes that are involved in mitochondrial energy metabolism (Wikipedia). Cardiolipin biosynthesis occurs mainly in the mitochondria, but there also exists an alternative synthesis route for CDP-diacylglycerol that takes place in the endoplasmic reticulum. This second route may supplement this pathway. All membrane-localized enzymes are coloured dark green in the image. First, dihydroxyacetone phosphate (or glycerone phosphate) from glycolysis is used by the cytosolic enzyme glycerol-3-phosphate dehydrogenase [NAD(+)] to synthesize sn-glycerol 3-phosphate. Second, the mitochondrial outer membrane enzyme glycerol-3-phosphate acyltransferase esterifies an acyl-group to the sn-1 position of sn-glycerol 3-phosphate to form 1-acyl-sn-glycerol 3-phosphate (lysophosphatidic acid or LPA). Third, the enzyme 1-acyl-sn-glycerol-3-phosphate acyltransferase converts LPA into phosphatidic acid (PA or 1,2-diacyl-sn-glycerol 3-phosphate) by esterifying an acyl-group to the sn-2 position of the glycerol backbone. PA is then transferred to the inner mitochondrial membrane to continue cardiolipin synthesis. Fourth, magnesium-dependent phosphatidate cytidylyltransferase catalyzes the conversion of PA into CDP-diacylglycerol. Fifth, CDP-diacylglycerol--glycerol-3-phosphate 3-phosphatidyltransferase synthesizes phosphatidylglycerophosphate (PGP). Sixth, phosphatidylglycerophosphatase and protein-tyrosine phosphatase dephosphorylates PGP to form phosphatidylglycerol (PG). Last, cardiolipin synthase catalyzes the synthesis of cardiolipin by transferring a phosphatidyl group from a second CDP-diacylglycerol to PG. It requires a divalent metal cation cofactor.

Reactions among these elements:
1. Dihydroxyacetone phosphate + NADH => Glycerol 3-phosphate + NAD; catalyst: Glycerol-3-phosphate dehydrogenase [NAD(+)], cytoplasmic (GPD1)
2. Oleoyl-CoA + Glycerol 3-phosphate => Coenzyme A + LysoPA(18:1(9Z)/0:0); catalyst: Glycerol-3-phosphate acyltransferase (GPAM), glycerol-3-phosphate acyltransferase
3. LysoPA(18:1(9Z)/0:0) + Oleoyl-CoA => PA(18:1(9Z)/18:1(9Z)) + Coenzyme A; catalyst: 1-Acyl-sn-glycerol-3-phosphate acyltransferase epsilon (AGPAT5)
4. Cytidine triphosphate + PA(18:1(9Z)/18:1(9Z)) => Pyrophosphate + CDP-DG(18:1(9Z)/18:1(9Z)); catalyst: Phosphatidate cytidylyltransferase 2 (CDS2)
5. CDP-DG(18:1(9Z)/18:1(9Z)) + Glycerol 3-phosphate => PGP(18:1(9Z)/18:1(9Z)) + Cytidine monophosphate; catalyst: CDP-diacylglycerol--glycerol-3-phosphate 3-phosphatidyltransferase, mitochondrial (PGS1)

Proteins:
Glycerol-3-phosphate dehydrogenase [NAD(+)], cytoplasmic (GPD1, P21695); 1-Acyl-sn-glycerol-3-phosphate acyltransferase epsilon (AGPAT5, Q9NUQ2); Phosphatidate cytidylyltransferase 2 (CDS2, O95674); CDP-diacylglycerol--glycerol-3-phosphate 3-phosphatidyltransferase, mitochondrial (PGS1, Q32NB8); Phosphatidylglycerophosphatase and protein-tyrosine phosphatase 1 (PTPMT1, Q8WUK0); Cardiolipin synthase (CRLS1, Q9UJA2); Glycerol-3-phosphate acyltransferase

Genes in the diagram:
GPAM

Metabolites:
CDP-DG(18:1(9Z)/18:1(9Z)); Coenzyme A; Cytidine monophosphate; Cytidine triphosphate; Dihydroxyacetone phosphate; Glycerol 3-phosphate; Hydrogen Ion; LysoPA(18:1(9Z)/0:0); NAD; NADH; Oleoyl-CoA; PA(18:1(9Z)/18:1(9Z)); PG(16:0/16:0); PGP(18:1(9Z)/18:1(9Z)); Phosphate; Pyrophosphate; Water

References:
PMID 16678169, PMID 21173190, PMID 22409430, PMID 18238778, PMID 16460752, PMID 24549054, PMID 7772607, PMID 14702039, PMID 17974005